262 (emmaatlls/git_repository_emma): Riboflavin metabolism
Organism: an organism or community that the file does not name
3 reactions and 3 genes.
The model file names no subsystems; reactions are grouped by the subsystem or pathway that their identifiers have in BiGG, VMH, KEGG or MetaCyc, so a group may be only a fragment of its pathway.

1. Acid phosphatase (FMN) (ACP1_FMN), EC 3.1.3.102, 3.1.3.2
   FMN C17H19N4O9P + H2O → Phosphate + Riboflavin C17H20N4O6  (cytosol)
   Genes: HEJEAJ_01764 or HEJEAJ_02816
   Rhea 35587, 35588; KEGG R00548; MetaNetX MNXR95393

2. GTP cyclohydrolase II (GTPCII)
   GTP + 3 H2O → 2 5 Diamino 6 hydroxy 4 5 phosphoribosylamino pyrimidine + Formate + 2 H+ + Diphosphate  (cytosol)
   Genes: HEJEAJ_02602
   MetaNetX MNXR100454

3. Diaminohydroxyphosphoribosylaminopyrimidine deaminase (DHPPDA)
   2 5 Diamino 6 hydroxy 4 5 phosphoribosylamino pyrimidine + H2O + H+ → 5-Amino-6-(5'-phosphoribosylamino)uracil + Ammonium  (cytosol)
   MetaNetX MNXR97430